MetaCyc:trans-zeatin biosynthesis in an organism or community that the file does not name
Subsystem of Model Exported from COBRA Toolbox (emilpaulitz/PCM), a genome-scale metabolic model of an organism or community that the file does not name. It holds 3 reactions and 1 gene.

1. 2-isopentenyl-diphosphate:AMP delta2-isopentenyltransferase (R04038), EC 2.5.1.27
   Adenosine 5-monophosphate + 2 H+, proton + Dimethylallyl_diphosphate + 0.447825 prot_standard -> Diphosphate, Pyrophosphate + N6-Prenyladenosine 5'-phosphate  (chloroplast)

2. dimethylallyl-diphosphate:ATP dimethylallyltransferase (R08051), EC 2.5.1.112
   Adenosine 5-triphosphate + 4 H+, proton + Dimethylallyl_diphosphate + 3.48529 prot_G00004 -> Diphosphate, Pyrophosphate + N6-Prenyladenosine 5'-triphosphate  (chloroplast)
   Genes: ATBay_0_1G33310

3. dimethylallyl-diphosphate:ADP dimethylallyltransferase (R08052), EC 2.5.1.112
   Adenosine 5-diphosphate + 3 H+, proton + Dimethylallyl_diphosphate + 1.28291 prot_G00004 -> Diphosphate, Pyrophosphate + N6-Prenyladenosine 5'-diphosphate  (chloroplast)
   Genes: ATBay_0_1G33310